One subsystem of MGYG000316747.gff (ParkinsonLab/ChickenGIT_modeling), a genome-scale metabolic model of an organism or community that the file does not name: 21 reactions and 4 genes.

1. L-Leucine:2-oxoglutarate aminotransferase, EC 2.6.1.42
   2-Oxoglutarate + L-Leucine <=> L-Glutamate + 4MOP  (cytosol)
   Genes: MGYG000316747_22_21117_22157
   KEGG R01090; MetaNetX MNXR96229

2. L-Valine:2-oxoglutarate aminotransferase, EC 2.6.1.42
   2-Oxoglutarate + L-Valine <=> L-Glutamate + 3-Methyl-2-oxobutanoate  (cytosol)
   Genes: MGYG000316747_22_21117_22157
   KEGG R01214; MetaNetX MNXR96230

3. L-Isoleucine:2-oxoglutarate aminotransferase, EC 2.6.1.42
   2-Oxoglutarate + L-Isoleucine <=> L-Glutamate + 3MOP  (cytosol)
   Genes: MGYG000316747_22_21117_22157
   KEGG R02199; MetaNetX MNXR96228

4. (R)-2,3-Dihydroxy-3-methylbutanoate:NADP+ oxidoreductase (isomerizing), EC 1.1.1.86, 1.1.1.89
   NADP + (2R)-2,3-dihydroxy-3-methylbutanoate <=> H+ + NADPH + (2S)-2-hydroxy-2-methyl-3-oxobutanoate  (cytosol)
   Genes: MGYG000316747_4_35244_34267

5. (S)-2-Acetolactate pyruvate-lyase (carboxylating), EC 2.2.1.6, 4.1.3.18
   TPP + (2S)-2-hydroxy-2-methyl-3-oxobutanoate <=> Pyruvate + 2-Hydroxyethyl-ThPP  (cytosol)
   Genes: MGYG000316747_3_83055_81445

6. pyruvate:pyruvate acetaldehydetransferase (decarboxylating), EC 2.2.1.6, 4.1.3.18
   2 Pyruvate + H+ => CO2 + ALCTT  (cytosol)
   Genes: MGYG000316747_3_83055_81445
   KEGG R00006; MetaNetX MNXR106335

7. 2-Acetolactate pyruvate-lyase (carboxylating), EC 2.2.1.6, 4.1.3.18
   ALCTT + TPP <=> Pyruvate + 2-Hydroxyethyl-ThPP  (cytosol)
   Genes: MGYG000316747_3_83055_81445
   KEGG R03050; MetaNetX MNXR107912

8. pyruvate:thiamin diphosphate acetaldehydetransferase (decarboxylating), EC 2.2.1.6, 4.1.3.18
   Pyruvate + H+ + TPP => CO2 + 2-Hydroxyethyl-ThPP  (cytosol)
   Genes: MGYG000316747_3_83055_81445
   KEGG R00014; MetaNetX MNXR102428

9. (S)-2-Aceto-2-hydroxybutanoate pyruvate-lyase (carboxylating), EC 2.2.1.6, 4.1.3.18
   2-Hydroxyethyl-ThPP + 2-Oxobutyrate <=> TPP + 2-Aceto-2-hydroxybutanoate  (cytosol)
   Genes: MGYG000316747_3_83055_81445

10. (S)-2-Aceto-2-hydroxybutanoate:NADP+ oxidoreductase (isomerizing), EC 1.1.1.86, 1.1.1.89
   2-Aceto-2-hydroxybutanoate <=> (R)-3-Hydroxy-3-methyl-2-oxopentanoate  (cytosol)
   Genes: MGYG000316747_4_35244_34267

11. (R)-2,3-Dihydroxy-3-methylpentanoate:NADP+ oxidoreductase (isomerizing), EC 1.1.1.86, 1.1.1.89
   NADP + 2,3-Dihydroxy-3-methylvalerate <=> H+ + NADPH + (R)-3-Hydroxy-3-methyl-2-oxopentanoate  (cytosol)
   Genes: MGYG000316747_4_35244_34267

12. ketol-acid reductoisomerase (2-Acetolactate), EC 1.1.1.86, 1.1.1.89
   H+ + NADPH + 2-Aceto-2-hydroxybutanoate <=> NADP + 2,3-Dihydroxy-3-methylvalerate  (cytosol)
   Genes: MGYG000316747_4_35244_34267

13. (R)-2,3-Dihydroxy-3-methylpentanoate hydro-lyase, EC 4.2.1.9
   2,3-Dihydroxy-3-methylvalerate => H2O + 3MOP  (cytosol)
   Genes: MGYG000316747_3_80270_78618

14. dihydroxy-acid dehydratase (2,3-dihydroxy-3-methylpentanoate), EC 4.2.1.9
   2,3-Dihydroxy-3-methylvalerate => H2O + (R)-2-Oxo-3-methylpentanoate  (cytosol)
   Genes: MGYG000316747_3_80270_78618

15. pyruvate:2-oxobutanoate acetaldehydetransferase (decarboxylating), EC 2.2.1.6, 4.1.3.18
   Pyruvate + H+ + 2-Oxobutyrate => CO2 + 2-Aceto-2-hydroxybutanoate  (cytosol)
   Genes: MGYG000316747_3_83055_81445

16. pyruvate:pyruvate acetaldehydetransferase (decarboxylating), EC 2.2.1.6, 4.1.3.18
   2 Pyruvate + H+ => CO2 + (2S)-2-hydroxy-2-methyl-3-oxobutanoate  (cytosol)
   Genes: MGYG000316747_3_83055_81445

17. (S)-2-Acetolactate methylmutase, EC 1.1.1.86, 1.1.1.89
   (2S)-2-hydroxy-2-methyl-3-oxobutanoate <=> 2-Oxo-3-hydroxyisovalerate  (cytosol)
   Genes: MGYG000316747_4_35244_34267

18. (R)-2,3-Dihydroxy-3-methylbutanoate:NADP+ oxidoreductase (isomerizing), EC 1.1.1.86, 1.1.1.89
   NADP + 2,3-Dihydroxy-isovalerate <=> H+ + NADPH + 2-Oxo-3-hydroxyisovalerate  (cytosol)
   Genes: MGYG000316747_4_35244_34267

19. 2,3-Dihydroxy-3-methylbutanoate:NADP+ oxidoreductase (isomerizing), EC 1.1.1.86, 1.1.1.89
   ALCTT + H+ + NADPH => NADP + 2,3-Dihydroxy-isovalerate  (cytosol)
   Genes: MGYG000316747_4_35244_34267
   KEGG R03051; MetaNetX MNXR107913

20. 2,3-Dihydroxy-3-methylbutanoate hydro-lyase, EC 4.2.1.9
   2,3-Dihydroxy-isovalerate => H2O + 3-Methyl-2-oxobutanoate  (cytosol)
   Genes: MGYG000316747_3_80270_78618
   KEGG R01209; MetaNetX MNXR106867

21. (R)-2,3-Dihydroxy-3-methylbutanoate hydro-lyase, EC 4.2.1.9
   (2R)-2,3-dihydroxy-3-methylbutanoate => H2O + 3-Methyl-2-oxobutanoate  (cytosol)
   Genes: MGYG000316747_3_80270_78618

Subsystem: L-valine biosynthesis